Phospholipid Biosynthesis CL(15:0/15:1(9Z)/16:1(11Z)/24:1(9Z)) (PW760904)

Organism: Escherichia coli
Category: Metabolic

Summary
Phospholipids are membrane components in E. coli. The major phospholipids of E. coli are phosphatidylethanolamine, phosphatidylglycerol and cardiolipin. All phospholipids contain sn-glycerol-3-phosphate esterified with fatty acids at the sn-1 and sn-2 positions. The reaction starts from a glycerone phosphate (dihydroxyacetone phosphate) produced in glycolysis. The glycerone phosphate is transformed to a sn-glycerol 3-phosphate (glycerol 3 phosphate) by NADPH driven glycerol-3-phosphate dehydrogenase. Sn-glycerol 3-phosphate is transformed to a 1-acyl-sn-glycerol 3-phosphate(1-oleyl-2-lyso-phosphatidate , 1-palmitoylglycerol 3-phosphate , 1-stearoyl-sn-glycerol 3-phosphate). This can be achieve by a sn-glycerol-3-phosphate 1-0-acyltransferase that interacts either with a long-chain acyl-CoA or with an acyl-[acp]. The 1-acyl-sn-glycerol 3-phosphate is transformed into a 1,2-diacyl-sn-glycerol 3-phosphate through a 1-acylglycerol-3-phosphate O-acyltransferase. This compound is then converted into a CPD-diacylglycerol through a CTP (phosphatidate cytididyltransferase. CPD-diacylglycerol can be transformed either to a L-1-phosphatidylserine or a L-1-phosphatidylglycerol-phosphate through a phosphatidylserine synthase or a phosphatidylglycerophosphate synthase respectively. The L-1-phosphatidylserine transforms into L-1-phosphatidylethanolamine through a phosphatidylserine decarboxylase, o the other hand L-1-phosphatidylglycerol-phosphate gets transformed into a L-1-phosphatidyl-glycerol through a phosphatidylglycerophosphatase. These 2 products combines produce a cardiolipin and a ethanolamine. The L-1 phosphatidyl-glycerol can also interact with cardiolipin synthase resulting in a glycerol and a cardiolipin.

References
PMID 26443744